Path2Models BMID000000141990: alpha-Linolenic acid metabolism
Organism: Rhodococcus erythropolis (strain PR4 / NBRC 100887)
13 reactions and 75 genes.
The model assigns no subsystems; reactions are grouped by the KEGG pathway of their KEGG reaction, so a group may be only a fragment of its pathway. Arrows are two-way because the pipeline did not curate directions.

reaction | equation | compartment | EC | gene rule | PMID
R07896 | FADH2 + OPC4-trans-2-enoyl-CoA <=> OPC4-CoA + FAD | intracellular | 1.3.3.6 | RER_16630 | -
R07895 | CoA + OPC6-3-ketoacyl-CoA <=> acetyl-CoA(4-) + OPC4-CoA | intracellular | 2.3.1.16 | RER_14210 or RER_28430 or RER_49130 or RER_49220 or RER_51940 or RER_56240 or MetaCyc_GHDE_211_MONOMER or MetaCyc_GHDE_245_MONOMER or MetaCyc_GHDE_800_MONOMER or MetaCyc_GHDE_1440_MONOMER or MetaCyc_GHDE_4560_MONOMER or MetaCyc_GHDE_4984_MONOMER or MetaCyc_GHDE_4993_MONOMER or MetaCyc_GHDE_5265_MONOMER or MetaCyc_GHDE_5554_MONOMER or MetaCyc_GHDE_5696_MONOMER or MetaCyc_GHDE_389_MONOMER or MetaCyc_GHDE_1139_MONOMER or MetaCyc_GHDE_2871_MONOMER or MetaCyc_GHDE_6468_MONOMER or MetaCyc_GHDE_6474_MONOMER | -
R07899 | CoA + OPC4-3-ketoacyl-CoA <=> acetyl-CoA(4-) + jasmonoyl-CoA | intracellular | 2.3.1.16 | RER_14210 or RER_28430 or RER_49130 or RER_49220 or RER_51940 or RER_56240 or MetaCyc_GHDE_211_MONOMER or MetaCyc_GHDE_245_MONOMER or MetaCyc_GHDE_800_MONOMER or MetaCyc_GHDE_1440_MONOMER or MetaCyc_GHDE_4560_MONOMER or MetaCyc_GHDE_4984_MONOMER or MetaCyc_GHDE_4993_MONOMER or MetaCyc_GHDE_5265_MONOMER or MetaCyc_GHDE_5554_MONOMER or MetaCyc_GHDE_5696_MONOMER or MetaCyc_GHDE_389_MONOMER or MetaCyc_GHDE_1139_MONOMER or MetaCyc_GHDE_2871_MONOMER or MetaCyc_GHDE_6468_MONOMER or MetaCyc_GHDE_6474_MONOMER | -
R07902 | H2O + jasmonoyl-CoA <=> H(+) + CoA + (+)-7-iso-jasmonate | intracellular | 3.1.2.20, 3.2.1.- | MetaCyc_GHDE_2946_MONOMER or MetaCyc_GHDE_2948_MONOMER or MetaCyc_GHDE_3386_MONOMER or MetaCyc_GHDE_4563_MONOMER or MetaCyc_GHDE_4961_MONOMER or MetaCyc_GHDE_4982_MONOMER | -
R07891 | CoA + OPC8-3-ketoacyl-CoA <=> acetyl-CoA(4-) + OPC6-CoA | intracellular | 2.3.1.16 | RER_14210 or RER_28430 or RER_49130 or RER_49220 or RER_51940 or RER_56240 or MetaCyc_GHDE_211_MONOMER or MetaCyc_GHDE_245_MONOMER or MetaCyc_GHDE_800_MONOMER or MetaCyc_GHDE_1440_MONOMER or MetaCyc_GHDE_4560_MONOMER or MetaCyc_GHDE_4984_MONOMER or MetaCyc_GHDE_4993_MONOMER or MetaCyc_GHDE_5265_MONOMER or MetaCyc_GHDE_5554_MONOMER or MetaCyc_GHDE_5696_MONOMER or MetaCyc_GHDE_389_MONOMER or MetaCyc_GHDE_1139_MONOMER or MetaCyc_GHDE_2871_MONOMER or MetaCyc_GHDE_6468_MONOMER or MetaCyc_GHDE_6474_MONOMER | -
R07892 | FADH2 + OPC6-trans-2-enoyl-CoA <=> OPC6-CoA + FAD | intracellular | 1.3.3.6 | RER_16630 | -
R07888 | FADH2 + OPC8-trans-2-enoyl-CoA <=> OPC8-CoA + FAD | intracellular | 1.3.3.6 | RER_16630 | -
R07897 | H2O + OPC4-trans-2-enoyl-CoA <=> OPC4-3-hydroxyacyl-CoA | intracellular | 4.2.1.17, 4.2.1.74 | MetaCyc_GHDE_633_MONOMER or MetaCyc_GHDE_753_MONOMER or MetaCyc_GHDE_1098_MONOMER or MetaCyc_GHDE_5171_MONOMER or MetaCyc_GHDE_5257_MONOMER or MetaCyc_GHDE_5564_MONOMER or MetaCyc_GHDE_5627_MONOMER or MetaCyc_GHDE_666_MONOMER or MetaCyc_GHDE_801_MONOMER or MetaCyc_GHDE_814_MONOMER or MetaCyc_GHDE_859_MONOMER or MetaCyc_GHDE_906_MONOMER or MetaCyc_GHDE_937_MONOMER or MetaCyc_GHDE_952_MONOMER or MetaCyc_GHDE_1773_MONOMER or MetaCyc_GHDE_1780_MONOMER or MetaCyc_GHDE_2097_MONOMER or MetaCyc_GHDE_2389_MONOMER or MetaCyc_GHDE_2448_MONOMER or MetaCyc_GHDE_2624_MONOMER or MetaCyc_GHDE_4009_MONOMER or MetaCyc_GHDE_4011_MONOMER or MetaCyc_GHDE_4170_MONOMER or MetaCyc_GHDE_4172_MONOMER or MetaCyc_GHDE_4331_MONOMER or MetaCyc_GHDE_4544_MONOMER or MetaCyc_GHDE_4606_MONOMER or MetaCyc_GHDE_4755_MONOMER or MetaCyc_GHDE_4965_MONOMER or MetaCyc_GHDE_4996_MONOMER or MetaCyc_GHDE_5099_MONOMER or MetaCyc_GHDE_5234_MONOMER or MetaCyc_GHDE_5271_MONOMER or MetaCyc_GHDE_5272_MONOMER or MetaCyc_GHDE_5284_MONOMER or MetaCyc_GHDE_5290_MONOMER or MetaCyc_GHDE_5562_MONOMER or MetaCyc_GHDE_5623_MONOMER or MetaCyc_GHDE_5625_MONOMER or MetaCyc_GHDE_5672_MONOMER or MetaCyc_GHDE_5964_MONOMER or MetaCyc_GHDE_6467_MONOMER or MetaCyc_GHDE_6472_MONOMER | -
R07898 | H(+) + NADH(2-) + OPC4-3-ketoacyl-CoA <=> OPC4-3-hydroxyacyl-CoA + NAD(+) | intracellular | 1.1.1.211, 1.1.1.35 | MetaCyc_GHDE_139_MONOMER or MetaCyc_GHDE_5266_MONOMER or MetaCyc_GHDE_5695_MONOMER or MetaCyc_GHDE_6470_MONOMER | -
R07894 | H(+) + NADH(2-) + OPC6-3-ketoacyl-CoA <=> OPC6-3-hydroxyacyl-CoA + NAD(+) | intracellular | 1.1.1.211, 1.1.1.35 | MetaCyc_GHDE_139_MONOMER or MetaCyc_GHDE_5266_MONOMER or MetaCyc_GHDE_5695_MONOMER or MetaCyc_GHDE_6470_MONOMER | -
R07893 | H2O + OPC6-trans-2-enoyl-CoA <=> OPC6-3-hydroxyacyl-CoA | intracellular | 4.2.1.17, 4.2.1.74 | MetaCyc_GHDE_633_MONOMER or MetaCyc_GHDE_753_MONOMER or MetaCyc_GHDE_1098_MONOMER or MetaCyc_GHDE_5171_MONOMER or MetaCyc_GHDE_5257_MONOMER or MetaCyc_GHDE_5564_MONOMER or MetaCyc_GHDE_5627_MONOMER or MetaCyc_GHDE_666_MONOMER or MetaCyc_GHDE_801_MONOMER or MetaCyc_GHDE_814_MONOMER or MetaCyc_GHDE_859_MONOMER or MetaCyc_GHDE_906_MONOMER or MetaCyc_GHDE_937_MONOMER or MetaCyc_GHDE_952_MONOMER or MetaCyc_GHDE_1773_MONOMER or MetaCyc_GHDE_1780_MONOMER or MetaCyc_GHDE_2097_MONOMER or MetaCyc_GHDE_2389_MONOMER or MetaCyc_GHDE_2448_MONOMER or MetaCyc_GHDE_2624_MONOMER or MetaCyc_GHDE_4009_MONOMER or MetaCyc_GHDE_4011_MONOMER or MetaCyc_GHDE_4170_MONOMER or MetaCyc_GHDE_4172_MONOMER or MetaCyc_GHDE_4331_MONOMER or MetaCyc_GHDE_4544_MONOMER or MetaCyc_GHDE_4606_MONOMER or MetaCyc_GHDE_4755_MONOMER or MetaCyc_GHDE_4965_MONOMER or MetaCyc_GHDE_4996_MONOMER or MetaCyc_GHDE_5099_MONOMER or MetaCyc_GHDE_5234_MONOMER or MetaCyc_GHDE_5271_MONOMER or MetaCyc_GHDE_5272_MONOMER or MetaCyc_GHDE_5284_MONOMER or MetaCyc_GHDE_5290_MONOMER or MetaCyc_GHDE_5562_MONOMER or MetaCyc_GHDE_5623_MONOMER or MetaCyc_GHDE_5625_MONOMER or MetaCyc_GHDE_5672_MONOMER or MetaCyc_GHDE_5964_MONOMER or MetaCyc_GHDE_6467_MONOMER or MetaCyc_GHDE_6472_MONOMER | -
R07890 | H(+) + NADH(2-) + OPC8-3-ketoacyl-CoA <=> OPC8-3-hydroxyacyl-CoA + NAD(+) | intracellular | 1.1.1.211, 1.1.1.35 | MetaCyc_GHDE_139_MONOMER or MetaCyc_GHDE_5266_MONOMER or MetaCyc_GHDE_5695_MONOMER or MetaCyc_GHDE_6470_MONOMER | -
R07889 | H2O + OPC8-trans-2-enoyl-CoA <=> OPC8-3-hydroxyacyl-CoA | intracellular | 4.2.1.17, 4.2.1.74 | MetaCyc_GHDE_633_MONOMER or MetaCyc_GHDE_753_MONOMER or MetaCyc_GHDE_1098_MONOMER or MetaCyc_GHDE_5171_MONOMER or MetaCyc_GHDE_5257_MONOMER or MetaCyc_GHDE_5564_MONOMER or MetaCyc_GHDE_5627_MONOMER or MetaCyc_GHDE_666_MONOMER or MetaCyc_GHDE_801_MONOMER or MetaCyc_GHDE_814_MONOMER or MetaCyc_GHDE_859_MONOMER or MetaCyc_GHDE_906_MONOMER or MetaCyc_GHDE_937_MONOMER or MetaCyc_GHDE_952_MONOMER or MetaCyc_GHDE_1773_MONOMER or MetaCyc_GHDE_1780_MONOMER or MetaCyc_GHDE_2097_MONOMER or MetaCyc_GHDE_2389_MONOMER or MetaCyc_GHDE_2448_MONOMER or MetaCyc_GHDE_2624_MONOMER or MetaCyc_GHDE_4009_MONOMER or MetaCyc_GHDE_4011_MONOMER or MetaCyc_GHDE_4170_MONOMER or MetaCyc_GHDE_4172_MONOMER or MetaCyc_GHDE_4331_MONOMER or MetaCyc_GHDE_4544_MONOMER or MetaCyc_GHDE_4606_MONOMER or MetaCyc_GHDE_4755_MONOMER or MetaCyc_GHDE_4965_MONOMER or MetaCyc_GHDE_4996_MONOMER or MetaCyc_GHDE_5099_MONOMER or MetaCyc_GHDE_5234_MONOMER or MetaCyc_GHDE_5271_MONOMER or MetaCyc_GHDE_5272_MONOMER or MetaCyc_GHDE_5284_MONOMER or MetaCyc_GHDE_5290_MONOMER or MetaCyc_GHDE_5562_MONOMER or MetaCyc_GHDE_5623_MONOMER or MetaCyc_GHDE_5625_MONOMER or MetaCyc_GHDE_5672_MONOMER or MetaCyc_GHDE_5964_MONOMER or MetaCyc_GHDE_6467_MONOMER or MetaCyc_GHDE_6472_MONOMER | -

Genes: RER_16630, RER_14210, RER_28430, RER_49130, RER_49220, RER_51940, RER_56240, MetaCyc_GHDE_211_MONOMER, MetaCyc_GHDE_245_MONOMER, MetaCyc_GHDE_800_MONOMER, MetaCyc_GHDE_1440_MONOMER, MetaCyc_GHDE_4560_MONOMER, MetaCyc_GHDE_4984_MONOMER, MetaCyc_GHDE_4993_MONOMER, MetaCyc_GHDE_5265_MONOMER, MetaCyc_GHDE_5554_MONOMER, MetaCyc_GHDE_5696_MONOMER, MetaCyc_GHDE_389_MONOMER, MetaCyc_GHDE_1139_MONOMER, MetaCyc_GHDE_2871_MONOMER, MetaCyc_GHDE_6468_MONOMER, MetaCyc_GHDE_6474_MONOMER, MetaCyc_GHDE_633_MONOMER, MetaCyc_GHDE_753_MONOMER, MetaCyc_GHDE_1098_MONOMER, MetaCyc_GHDE_5171_MONOMER, MetaCyc_GHDE_5257_MONOMER, MetaCyc_GHDE_5564_MONOMER, MetaCyc_GHDE_5627_MONOMER, MetaCyc_GHDE_666_MONOMER, MetaCyc_GHDE_801_MONOMER, MetaCyc_GHDE_814_MONOMER, MetaCyc_GHDE_859_MONOMER, MetaCyc_GHDE_906_MONOMER, MetaCyc_GHDE_937_MONOMER, MetaCyc_GHDE_952_MONOMER, MetaCyc_GHDE_1773_MONOMER, MetaCyc_GHDE_1780_MONOMER, MetaCyc_GHDE_2097_MONOMER, MetaCyc_GHDE_2389_MONOMER, MetaCyc_GHDE_2448_MONOMER, MetaCyc_GHDE_2624_MONOMER, MetaCyc_GHDE_4009_MONOMER, MetaCyc_GHDE_4011_MONOMER, MetaCyc_GHDE_4170_MONOMER, MetaCyc_GHDE_4172_MONOMER, MetaCyc_GHDE_4331_MONOMER, MetaCyc_GHDE_4544_MONOMER, MetaCyc_GHDE_4606_MONOMER, MetaCyc_GHDE_4755_MONOMER, MetaCyc_GHDE_4965_MONOMER, MetaCyc_GHDE_4996_MONOMER, MetaCyc_GHDE_5099_MONOMER, MetaCyc_GHDE_5234_MONOMER, MetaCyc_GHDE_5271_MONOMER, MetaCyc_GHDE_5272_MONOMER, MetaCyc_GHDE_5284_MONOMER, MetaCyc_GHDE_5290_MONOMER, MetaCyc_GHDE_5562_MONOMER, MetaCyc_GHDE_5623_MONOMER, MetaCyc_GHDE_5625_MONOMER, MetaCyc_GHDE_5672_MONOMER, MetaCyc_GHDE_5964_MONOMER, MetaCyc_GHDE_6467_MONOMER, MetaCyc_GHDE_6472_MONOMER, MetaCyc_GHDE_139_MONOMER, MetaCyc_GHDE_5266_MONOMER, MetaCyc_GHDE_5695_MONOMER, MetaCyc_GHDE_6470_MONOMER, MetaCyc_GHDE_2946_MONOMER, MetaCyc_GHDE_2948_MONOMER, MetaCyc_GHDE_3386_MONOMER, MetaCyc_GHDE_4563_MONOMER, MetaCyc_GHDE_4961_MONOMER, MetaCyc_GHDE_4982_MONOMER